One subsystem of output_pathwaytools_CFT073 (PaulineGHG/aucomana), a genome-scale metabolic model of an organism or community that the file does not name: 29 reactions and 7 genes.

1. Long-chain-fatty-acid--CoA ligase
   laurate + coenzyme A + ATP -> lauroyl-CoA + diphosphate + AMP  (cytosol)
   Genes: c2209

2. acetoacetyl-[acyl-carrier protein] reductase
   an acetoacetyl-[acp] + NADPH + H+ -> a (3R)-3-hydroxybutanoyl-[acp] + NADP+  (cytosol)
   Genes: c1187

3. (3R)-3-hydroxybutanoyl-[acyl-carrier-protein] hydratase
   a (3R)-3-hydroxybutanoyl-[acp] -> H2O + a (2E)-but-2-enoyl-[acp]  (cytosol)
   Genes: c1090

4. crotonyl-[acp] reductase
   a (2E)-but-2-enoyl-[acp] + NADH + H+ -> a butanoyl-[acp] + NAD+  (cytosol)
   Genes: c1759

5. 3-oxo-hexanoyl-[acyl-carrier protein] synthase
   a butanoyl-[acp] + a malonyl-[acp] + H+ -> a 3-oxohexanoyl-[acp] + CO2 + a soluble [acyl-carrier protein]  (cytosol)
   Genes: (c1360) or (c1365) or (c2869)

6. 3-hydroxyhexanoyl-[acyl-carrier protein] reductase
   a 3-oxohexanoyl-[acp] + NADPH + H+ -> a (3R)-3-hydroxyhexanoyl-[acp] + NADP+  (cytosol)
   Genes: c1187

7. 3-hydroxydecanoyl-[acyl-carrier-protein] dehydratase
   a (3R)-3-hydroxyhexanoyl-[acp] -> a (2E)-hex-2-enoyl-[acp] + H2O  (cytosol)
   Genes: c1090

8. trans hex-2-enoyl-[acp]-reductase
   a (2E)-hex-2-enoyl-[acp] + NADH + H+ -> a hexanoyl-[acp] + NAD+  (cytosol)
   Genes: c1759

9. 3-oxo-octanoyl-[acyl-carrier protein] synthase
   a hexanoyl-[acp] + a malonyl-[acp] + H+ -> a 3-oxooctanoyl-[acp] + CO2 + a soluble [acyl-carrier protein]  (cytosol)
   Genes: (c1360) or (c1365) or (c2869)

10. 3-oxo-octanoyl-[acyl-carrier protein] reductase
   a 3-oxooctanoyl-[acp] + H+ + NADPH -> NADP+ + a (3R)-3-hydroxyoctanoyl-[acp]  (cytosol)
   Genes: c1187

11. 3-hydroxydecanoyl-[acyl-carrier-protein] dehydratase
   a (3R)-3-hydroxyoctanoyl-[acp] -> a (2E)-oct-2-enoyl-[acp] + H2O  (cytosol)
   Genes: c1090

12. trans oct-2-enoyl-[acp] reductase
   a (2E)-oct-2-enoyl-[acp] + NADH + H+ -> an octanoyl-[acp] + NAD+  (cytosol)
   Genes: c1759

13. 3-oxo-decanoyl-[acyl-carrier protein] synthase
   an octanoyl-[acp] + a malonyl-[acp] + H+ -> a 3-oxodecanoyl-[acp] + CO2 + a soluble [acyl-carrier protein]  (cytosol)
   Genes: (c1360) or (c1365) or (c2869)

14. 3-oxo-decanoyl-[acyl-carrier protein] reductase
   a 3-oxodecanoyl-[acp] + NADPH + H+ -> a (3R)-3-hydroxydecanoyl-[acp] + NADP+  (cytosol)
   Genes: c1187

15. 3-hydroxydecanoyl-[acyl-carrier-protein] dehydratase
   a (3R)-3-hydroxydecanoyl-[acp] -> a (2E)-dec-2-enoyl-[acp] + H2O  (cytosol)
   Genes: c1090

16. trans-Δ2-decenoyl-[acp]-reductase
   a (2E)-dec-2-enoyl-[acp] + NADH + H+ -> a decanoyl-[acyl-carrier protein] + NAD+  (cytosol)
   Genes: c1759

17. 3-oxo-dodecanoyl-[acyl-carrier protein] synthase
   a decanoyl-[acyl-carrier protein] + a malonyl-[acp] + H+ -> a 3-oxododecanoyl-[acp] + CO2 + a soluble [acyl-carrier protein]  (cytosol)
   Genes: (c1360) or (c1365) or (c2869)

18. 3-oxo-dodecanoyl-[acyl-carrier protein] reductase
   a 3-oxododecanoyl-[acp] + NADPH + H+ -> a (3R)-3-hydroxydodecanoyl-[acp] + NADP+  (cytosol)
   Genes: c1187

19. 3-hydroxydecanoyl-[acyl-carrier-protein] dehydratase
   a (3R)-3-hydroxydodecanoyl-[acp] -> a (2E)-dodec-2-enoyl-[acp] + H2O  (cytosol)
   Genes: c1090

20. trans dodec-2-enoyl-[acp] reductase
   a (2E)-dodec-2-enoyl-[acp] + NADH + H+ -> a dodecanoyl-[acp] + NAD+  (cytosol)
   Genes: c1759

21. 3-oxoacyl-[acyl-carrier-protein] synthase I
   H+ + a dodecanoyl-[acp] + a malonyl-[acp] -> a 3-oxotetradecanoyl-[acp] + CO2 + a soluble [acyl-carrier protein]  (cytosol)
   Genes: (c1360) or (c1365) or (c2869)

22. 3-oxo-meristoyl-[acyl-carrier protein] reductase
   a 3-oxotetradecanoyl-[acp] + NADPH + H+ -> a (3R)-3-hydroxytetradecanoyl-[acp] + NADP+  (cytosol)
   Genes: c1187

23. 3-hydroxydecanoyl-[acyl-carrier-protein] dehydratase
   a (3R)-3-hydroxytetradecanoyl-[acp] -> a (2E)-tetradec-2-enoyl-[acp] + H2O  (cytosol)
   Genes: c1090

24. trans tetradec-2-enoyl-[acp] reductase
   a (2E)-tetradec-2-enoyl-[acp] + NADH + H+ -> a myristoyl-[acp] + NAD+  (cytosol)
   Genes: c1759

25. 3-oxo-palmitoyl-[acyl-carrier protein] synthase
   a myristoyl-[acp] + a malonyl-[acp] + H+ -> a 3-oxohexadecanoyl-[acp] + CO2 + a soluble [acyl-carrier protein]  (cytosol)
   Genes: (c1360) or (c1365) or (c2869)

26. 3-oxo-palmitoyl-[acyl-carrier protein] reductase
   NADPH + a 3-oxohexadecanoyl-[acp] + H+ -> a (3R)-3-hydroxyhexadecanoyl-[acp] + NADP+  (cytosol)
   Genes: c1187

27. 3-hydroxydecanoyl-[acyl-carrier-protein] dehydratase
   a (3R)-3-hydroxyhexadecanoyl-[acp] -> H2O + a (2E)-hexadec-2-enoyl-[acp]  (cytosol)
   Genes: c1090

28. trans hexadecenoyl-[acp] reductase
   a (2E)-hexadec-2-enoyl-[acp] + NADH + H+ -> a palmitoyl-[acp] + NAD+  (cytosol)
   Genes: c1759

29. Long-chain-fatty-acid--CoA ligase
   palmitate + coenzyme A + ATP -> diphosphate + AMP + palmitoyl-CoA  (cytosol)
   Genes: c2209

Genes: c1090, c2209, c1187, c1360, c1365, c2869, c1759

Subsystem: palmitate biosynthesis II (type II fatty acid synthase)